One subsystem of Automatically generated model for Zebrafish-Full-het - Zebrafish-Full-het (SimonLammmm/ad-pd-retinoid), a genome-scale metabolic model of an organism or community that the file does not name: 5 reactions.
The model file names no subsystems; reactions are grouped by the subsystem or pathway that their identifiers have in BiGG, VMH, KEGG or MetaCyc, so a group may be only a fragment of its pathway.

1. [mitochondria], EC 2.3.1.16
   Acetyl-CoA [mitochondrial matrix] + C226coa c [mitochondrial inner membrane] ⇌ CoA [mitochondrial matrix] + (6Z,9Z,12Z,15Z,18Z,21Z)-3-Oxotetracosahexa-6,9,12,15,18,21-enoyl-CoA [mitochondrial inner membrane]
   KEGG R07937

2. [mitochondrial inner membrane], EC 2.3.1.16
   Acetyl-CoA [mitochondrial matrix] + C226coa c [mitochondrial inner membrane] ⇌ CoA [mitochondrial matrix] + (6Z,9Z,12Z,15Z,18Z,21Z)-3-Oxotetracosahexa-6,9,12,15,18,21-enoyl-CoA [mitochondrial inner membrane]
   KEGG R07937

3. [mitochondria], EC 2.3.1.16
   Acetyl-CoA + Dcsptn1coa c ⇌ CoA + (6Z,9Z,12Z,15Z,18Z)-3-Oxotetracosapenta-6,9,12,15,18-enoyl-CoA  (mitochondrial matrix)
   KEGG R07953

4. [mitochondrial inner membrane], EC 2.3.1.16
   Acetyl-CoA + Dcsptn1coa c ⇌ CoA + (6Z,9Z,12Z,15Z,18Z)-3-Oxotetracosapenta-6,9,12,15,18-enoyl-CoA  (mitochondrial matrix)
   KEGG R07953

5. Icosanoyl-CoA hydrolase [cytosol], EC 3.1.2.2
   H2O + Arachidyl-CoA → CoA + Arachidic acid  (cytoplasm)
   KEGG R08175

Subsystem: Biosynthesis of unsaturated fatty acids